Cardiolipin Biosynthesis CL(a-15:0/17:0/17:0/17:0) (SMP0664922)

Organism: Rattus norvegicus
Category: Metabolite Pathway / Metabolic
Propagated by homology from SMP0224411

Summary:
Cardiolipin (CL) is an important component of the inner mitochondrial membrane where it constitutes about 20% of the total lipid composition. It is essential for the optimal function of numerous enzymes that are involved in mitochondrial energy metabolism (Wikipedia). Cardiolipin biosynthesis occurs mainly in the mitochondria, but there also exists an alternative synthesis route for CDP-diacylglycerol that takes place in the endoplasmic reticulum. This second route may supplement this pathway. All membrane-localized enzymes are coloured dark green in the image. First, dihydroxyacetone phosphate (or glycerone phosphate) from glycolysis is used by the cytosolic enzyme glycerol-3-phosphate dehydrogenase [NAD(+)] to synthesize sn-glycerol 3-phosphate. Second, the mitochondrial outer membrane enzyme glycerol-3-phosphate acyltransferase esterifies an acyl-group to the sn-1 position of sn-glycerol 3-phosphate to form 1-acyl-sn-glycerol 3-phosphate (lysophosphatidic acid or LPA). Third, the enzyme 1-acyl-sn-glycerol-3-phosphate acyltransferase converts LPA into phosphatidic acid (PA or 1,2-diacyl-sn-glycerol 3-phosphate) by esterifying an acyl-group to the sn-2 position of the glycerol backbone. PA is then transferred to the inner mitochondrial membrane to continue cardiolipin synthesis. Fourth, magnesium-dependent phosphatidate cytidylyltransferase catalyzes the conversion of PA into CDP-diacylglycerol. Fifth, CDP-diacylglycerol--glycerol-3-phosphate 3-phosphatidyltransferase synthesizes phosphatidylglycerophosphate (PGP). Sixth, phosphatidylglycerophosphatase and protein-tyrosine phosphatase dephosphorylates PGP to form phosphatidylglycerol (PG). Last, cardiolipin synthase catalyzes the synthesis of cardiolipin by transferring a phosphatidyl group from a second CDP-diacylglycerol to PG. It requires a divalent metal cation cofactor.

References:
PMID 15057822, PMID 22673903, PMID 15489334, PMID 15632090